AGORA2 Streptococcus agalactiae BSU167: Beta-alanine metabolism
Organism: Streptococcus agalactiae BSU167
7 reactions and 10 genes.

- 4-Aminobutanal + H2O + NAD+ => 4-Aminobutanoate + 2 H+ + NADH in the cytosol. Aminobutyraldehyde Dehydrogenase (EC 1.2.1.-, 1.2.1.19, 1.2.1.3), encoded by WP_000323650.1 or (SAG0110_RS118180 or WP_000542446.1).
- 4-Aminobutanal + H2O + NADP+ <=> 4-Aminobutanoate + 2 H+ + NADPH in the cytosol. 4-Aminobutyraldehyde:nad[c]+ oxidoreductase (EC 1.2.1.3), encoded by WP_000323650.1.
- beta-Alanyl-CoA <=> H+ + Ammonium + acryloyl-CoA(4-) in the cytosol. beta-Alanyl-CoA cmmonia-lyase, encoded by SAG0110_RS113040 or WP_000164582.1.
- Anserine + H2O <=> 3-Methylhistidine + beta-alanine in the cytosol. beta-Alanyl-N(pai)-methyl-L-histidine hydrolase, encoded by SAG0110_RS119710.
- beta-Alanopine + H2O + NAD+ <=> beta-alanine + H+ + NADH + Pyruvate in the cytosol. N-(D-1-carboxyethyl)-beta-alanine:NAD+ oxidoreductase(beta-alanine-forming), encoded by SAG0110_RS115680 or WP_000358398.1.
- H2O + N-Acetyl-beta-alanine <=> Acetate + beta-alanine in the cytosol. N-Acetyl-beta-alanine amidohydrolase, encoded by nagA or SAG0110_RS113620.
- beta-Aminopropion aldehyde + H2O + NAD+ => beta-alanine + 2 H+ + NADH in the cytosol. Beta-Aminopropion Aldehyde:NAD+ Oxidoreductase, encoded by WP_000323650.1.